Ubiquinone and other terpenoid-quinone biosynthesis in Streptomyces coelicolor A3(2)
Subsystem of Sco-GEM (hongzhonglu/AlphaGEM), a genome-scale metabolic model of Streptomyces coelicolor A3(2). It holds 4 reactions and 9 genes.
The model file names no subsystems; reactions are grouped by the subsystem or pathway that their identifiers have in BiGG, VMH, KEGG or MetaCyc, so a group may be only a fragment of its pathway.

1. S-adenosylmethione:2-demthylmenaquinole methyltransferase (menaquinone 9) (AMMQLT9), EC 2.1.1.163
   Demethylmenaquinol + S-Adenosyl-L-methionine -> S-Adenosyl-L-homocysteine + H+ + Menaquinol 9  (cytoplasm)
   Genes: ubiE or SCO5940

2. demethylmenaquinone methyltransferase (rhea_26466_c), EC 2.1.1.163
   2-Demethylmenaquinone + S-Adenosyl-L-methionine <-> S-Adenosyl-L-homocysteine + Menaquinone 9  (cytoplasm)
   Genes: ubiE or SCO5940

3. NADH dehydrogenase (menaquinone-9 & 0 protons) (rhea_29235_c), EC 1.6.5.2
   H+ + Menaquinone 9 + NADH -> Menaquinol 9 + NAD+  (cytoplasm)
   Genes: SCO3092 or SCO7101 or SCO7319 or SCO6496 or SCO0158 or SCO4119 or SCO4593

4. 1,4-dihydroxy-2-naphthoate prenyltransferase (DHNAOT9)
   1,4-Dihydroxy-2-naphthoate + all-trans-Nonaprenyl diphosphate -> 2-Demethylmenaquinone + CO2 + 2 H+ + Diphosphate  (cytoplasm)